One subsystem of Lactobacillus plantarum strain RI-509 (Tjmoutinho/Lactobacillus), a genome-scale metabolic model of Lactiplantibacillus plantarum: 12 reactions and 18 genes.
The model file names no subsystems; reactions are grouped by the subsystem or pathway that their identifiers have in BiGG, VMH, KEGG or MetaCyc, so a group may be only a fragment of its pathway.

1. Xylitol:NAD+ 2-oxidoreductase (D-xylulose-forming), EC 1.1.1.9
   NAD + Xylitol ⇌ NADH + H+ + D-Lyxulose  (cytosol)
   Genes: 1590_._380_._peg_._515

2. D-xylose aldose-ketose-isomerase, EC 5.3.1.5
   Xylose ⇌ D-Lyxulose  (cytosol)
   Genes: 1590_._380_._peg_._1048

3. ATP:D-ribulose 5-phosphotransferase, EC 2.7.1.16, 2.7.1.47
   ATP + D-Ribulose ⇌ ADP + H+ + D-Ribulose5-phosphate  (cytosol)
   Genes: (1590_._380_._peg_._2853 or 1590_._380_._peg_._2854) or 1590_._380_._peg_._824

4. UTP:alpha-D-glucose-1-phosphate uridylyltransferase, EC 2.7.7.9
   UTP + Glucose-1-phosphate ⇌ PPi + UDP-glucose  (cytosol)
   Genes: 1590_._380_._peg_._3015

5. 2-Dehydro-3-deoxy-D-gluconate:NAD+ 5-oxidoreductase, EC 1.1.1.125, 1.1.1.127
   NAD + 2-keto-3-deoxygluconate ⇌ NADH + H+ + 2,5-Diketo-3-deoxy-D-gluconate  (cytosol)
   Genes: 1590_._380_._peg_._796 or 1590_._380_._peg_._796

6. ATP:L-xylulose 1-phosphotransferase, EC 2.7.1.5
   ATP + L-Lyxulose ⇌ ADP + H+ + L-Xylulose 1-phosphate  (cytosol)
   Genes: 1590_._380_._peg_._2879

7. L-xylulose 1-phosphate glycolaldehyde-lyase (glycerone-phosphate-forming), EC 4.1.2.19
   L-Xylulose 1-phosphate ⇌ Glycerone-phosphate + Glycolaldehyde  (cytosol)
   Genes: 1590_._380_._peg_._1402 or 1590_._380_._peg_._2848

8. L-Arabitol:NADP+ 1-oxidoreductase, EC 1.1.1.21
   NADP + L-Lyxitol ⇌ NADPH + H+ + L-Arabinose  (cytosol)
   Genes: 1590_._380_._peg_._2196 or 1590_._380_._peg_._846

9. L-Arabinose aldose-ketose-isomerase, EC 5.3.1.4
   L-Arabinose ⇌ L-Ribulose  (cytosol)
   Genes: 1590_._380_._peg_._2851 or 1590_._380_._peg_._1964

10. ATP:L-ribulose 5-phosphotransferase, EC 2.7.1.16
   ATP + L-Ribulose ⇌ ADP + H+ + L-ribulose-5-phosphate  (cytosol)
   Genes: 1590_._380_._peg_._2853 or 1590_._380_._peg_._2854

11. L-ribulose-5-phosphate 4-epimerase, EC 5.1.3.4
   L-ribulose-5-phosphate ⇌ D-Xylulose5-phosphate  (cytosol)
   Genes: 1590_._380_._peg_._2852

12. L-ribulose-5-phosphate 3-epimerase, EC 5.-.-.-, 5.1.3.1, 5.1.3.22
   L-ribulose-5-phosphate ⇌ L-Xylulose 5-phosphate  (cytosol)
   Genes: 1590_._380_._peg_._2386 or 1590_._380_._peg_._3270 or 1590_._380_._peg_._440

Genes: 1590_._380_._peg_._515, 1590_._380_._peg_._2852, 1590_._380_._peg_._2853, 1590_._380_._peg_._2854, 1590_._380_._peg_._824, 1590_._380_._peg_._2851, 1590_._380_._peg_._1964, 1590_._380_._peg_._1048, 1590_._380_._peg_._3015, 1590_._380_._peg_._796, 1590_._380_._peg_._2879, 1590_._380_._peg_._2386, 1590_._380_._peg_._3270, 1590_._380_._peg_._440, 1590_._380_._peg_._2196, 1590_._380_._peg_._846, 1590_._380_._peg_._1402, 1590_._380_._peg_._2848

Subsystem: Pentose and glucuronate interconversions